Cell Envelope Biosynthesis in Olsenella umbonata KHGC19
Subsystem of EMBL GEMs Olsenella umbonata KHGC19, a genome-scale metabolic model of Olsenella umbonata KHGC19. It holds 69 reactions and 30 genes.
The model file names no subsystems; reactions are grouped by the subsystem or pathway that their identifiers have in BiGG, VMH, KEGG or MetaCyc, so a group may be only a fragment of its pathway.

1. D-alanine-D-alanine ligase (reversible), EC 6.3.2.4
   2 D-Alanine + ATP ⇌ ADP + D-Alanyl-D-alanine + H+ + Phosphate  (cytosol)
   Genes: WP_091009129.1

2. UDP-N-acetylmuramoyl-L-alanyl-D-glutamyl-meso-2,6-diaminopimeloyl-D-alanyl-D-alanine synthetase, EC 6.3.2.10
   D-Alanyl-D-alanine + ATP + UDP-N-acetylmuramoyl-L-alanyl-D-gamma-glutamyl-meso-2,6-diaminopimelate → ADP + H+ + Phosphate + UDP-N-acetylmuramoyl-L-alanyl-D-glutamyl-meso-2,6-diaminopimeloyl-D-alanyl-D-alanine  (cytosol)
   Genes: WP_078686696.1

3. Phospho-N-acetylmuramoyl-pentapeptide-transferase (meso-2,6-diaminopimelate), EC 2.7.8.13
   Undecaprenyl phosphate + UDP-N-acetylmuramoyl-L-alanyl-D-glutamyl-meso-2,6-diaminopimeloyl-D-alanyl-D-alanine → Undecaprenyl-diphospho-N-acetylmuramoyl-L-alanyl-D-glutamyl-meso-2,6-diaminopimeloyl-D-alanyl-D-alanine + UMP  (cytosol)
   Genes: WP_091007832.1

4. UDP-N-acetylglucosamine-N-acetylmuramyl-(pentapeptide)pyrophosphoryl-undecaprenol N-acetylglucosamine transferase, EC 2.4.1.227
   UDP-N-acetyl-D-glucosamine + Undecaprenyl-diphospho-N-acetylmuramoyl-L-alanyl-D-glutamyl-meso-2,6-diaminopimeloyl-D-alanyl-D-alanine → H+ + Undecaprenyl-diphospho-N-acetylmuramoyl-(N-acetylglucosamine)-L-ala-D-glu-meso-2,6-diaminopimeloyl-D-ala-D-ala + UDP  (cytosol)
   Genes: WP_078686700.1

5. Fatty-acid-CoA ligase (decanoate transport via vectoral Co-A coupling)
   ATP [cytosol] + Coenzyme A [cytosol] + Decanoate (n-C10:0) [periplasm] + H+ [periplasm] → AMP [cytosol] + Decanoyl-CoA (n-C10:0CoA) [cytosol] + H+ [cytosol] + Diphosphate [cytosol]
   Genes: WP_091009302.1 or WP_091009896.1

6. Fatty-acid-CoA thioesterase (decanoate), EC 3.1.2.2
   Decanoyl-CoA (n-C10:0CoA) + H2O → Coenzyme A + Decanoate (n-C10:0) + H+  (cytosol)

7. Fatty-acid-CoA ligase (dodecanoate transport via vectoral Co-A coupling)
   ATP [cytosol] + Coenzyme A [cytosol] + Dodecanoate (n-C12:0) [periplasm] + H+ [periplasm] → AMP [cytosol] + Dodecanoyl-CoA (n-C12:0CoA) [cytosol] + H+ [cytosol] + Diphosphate [cytosol]
   Genes: WP_091009302.1 or WP_091009896.1

8. Fatty-acid-CoA thioesterase (dodecanoate), EC 3.1.2.2
   Dodecanoyl-CoA (n-C12:0CoA) + H2O → Coenzyme A + Dodecanoate (n-C12:0) + H+  (cytosol)

9. Acyl-[acyl-carrier-protein] synthetase  (n-C12:0), EC 6.2.1.
   Acyl carrier protein + ATP + Dodecanoate (n-C12:0) → AMP + Dodecanoyl-ACP (n-C12:0ACP) + Diphosphate  (cytosol)

10. 3-oxoacyl-[acyl-carrier-protein] synthase (n-C14:0), EC 2.3.1.86
   Dodecanoyl-ACP (n-C12:0ACP) + H+ + Malonyl-[acyl-carrier protein] → 3-Oxotetradecanoyl-[acyl-carrier protein] + Acyl carrier protein + CO2  (cytosol)

11. 3-oxoacyl-[acyl-carrier-protein] reductase (n-C14:0), EC 2.3.1.86
   3-Oxotetradecanoyl-[acyl-carrier protein] + H+ + Nicotinamide adenine dinucleotide phosphate - reduced ⇌ (R)-3-Hydroxytetradecanoyl-[acyl-carrier protein] + Nicotinamide adenine dinucleotide phosphate  (cytosol)
   Genes: WP_078686309.1 or WP_078687591.1

12. Acyl-[acyl-carrier-protein] synthetase (n-C14:0), EC 6.2.1.20
   Acyl carrier protein + ATP + Tetradecanoate (n-C14:0) → AMP + Myristoyl-ACP (n-C14:0ACP) + Diphosphate  (cytosol)

13. 3-oxoacyl-[acyl-carrier-protein] synthase (n-C16:0), EC 2.3.1.86
   H+ + Malonyl-[acyl-carrier protein] + Myristoyl-ACP (n-C14:0ACP) → 3-Oxohexadecanoyl-[acyl-carrier protein] + Acyl carrier protein + CO2  (cytosol)

14. 3-oxoacyl-[acyl-carrier-protein] reductase (n-C16:0), EC 2.3.1.86
   3-Oxohexadecanoyl-[acyl-carrier protein] + H+ + Nicotinamide adenine dinucleotide phosphate - reduced ⇌ R-3-hydroxypalmitoyl-[acyl-carrier protein] + Nicotinamide adenine dinucleotide phosphate  (cytosol)
   Genes: WP_078686309.1 or WP_078687591.1

15. 3-hydroxyacyl-[acyl-carrier-protein] dehydratase (n-C16:0), EC 4.2.1.59
   R-3-hydroxypalmitoyl-[acyl-carrier protein] → H2O + Trans-Hexadec-2-enoyl-[acyl-carrier protein]  (cytosol)

16. Enoyl-[acyl-carrier-protein] reductase (NADH) (n-C16:0), EC 1.3.1.9
   H+ + Nicotinamide adenine dinucleotide - reduced + Trans-Hexadec-2-enoyl-[acyl-carrier protein] → Nicotinamide adenine dinucleotide + Palmitoyl-ACP (n-C16:0ACP)  (cytosol)

17. Acyl-[acyl-carrier-protein] synthetase  (n-C14:1), EC 6.2.1.20
   Acyl carrier protein + ATP + Tetradecenoate (n-C14:1) → AMP + Diphosphate + Cis-tetradec-7-enoyl-[acyl-carrier protein] (n-C14:1)  (cytosol)

18. Acyl-[acyl-carrier-protein] synthetase  (n-C16:0), EC 6.2.1.20
   Acyl carrier protein + ATP + Hexadecanoate (n-C16:0) → AMP + Palmitoyl-ACP (n-C16:0ACP) + Diphosphate  (cytosol)

19. Acyl-[acyl-carrier-protein] synthetase  (n-C16:1)
   Acyl carrier protein + ATP + Hexadecenoate (n-C16:1) → AMP + Cis-hexadec-9-enoyl-[acyl-carrier protein] (n-C16:1) + Diphosphate  (cytosol)

20. Acyl-[acyl-carrier-protein] synthetase  (n-C18:1)
   Acyl carrier protein + ATP + Octadecenoate (n-C18:1) → AMP + Cis-octadec-11-enoyl-[acyl-carrier protein] (n-C18:1) + Diphosphate  (cytosol)

21. Acyl-[acyl-carrier-protein] synthetase  (n-C18:0), EC 6.2.1.20
   Acyl carrier protein + ATP + Octadecanoate (n-C18:0) → AMP + Octadecanoyl-ACP (n-C18:0ACP) + Diphosphate  (cytosol)

22. Fatty-acid-CoA ligase (tetradecanoate transport via vectoral Co-A coupling)
   ATP [cytosol] + Coenzyme A [cytosol] + H+ [periplasm] + Tetradecanoate (n-C14:0) [periplasm] → AMP [cytosol] + H+ [cytosol] + Diphosphate [cytosol] + Tetradecanoyl-CoA (n-C14:0CoA) [cytosol]
   Genes: WP_091009302.1 or WP_091009896.1

23. Fatty-acid-CoA thioesterase (tetradecanoate), EC 3.1.2.2
   H2O + Tetradecanoyl-CoA (n-C14:0CoA) → Coenzyme A + H+ + Tetradecanoate (n-C14:0)  (cytosol)

24. Fatty-acid-CoA ligase (tetradecenoate transport via vectoral Co-A coupling)
   ATP [cytosol] + Coenzyme A [cytosol] + H+ [periplasm] + Tetradecenoate (n-C14:1) [periplasm] → AMP [cytosol] + H+ [cytosol] + Diphosphate [cytosol] + Tetradecenoyl-CoA (n-C14:1CoA) [cytosol]
   Genes: WP_091009302.1 or WP_091009896.1

25. Fatty-acid-CoA thioesterase (tetradecenoate)
   H2O + Tetradecenoyl-CoA (n-C14:1CoA) → Coenzyme A + H+ + Tetradecenoate (n-C14:1)  (cytosol)

26. Fatty-acid-CoA ligase (hexadecanoate transport via vectoral Co-A coupling)
   ATP [cytosol] + Coenzyme A [cytosol] + H+ [periplasm] + Hexadecanoate (n-C16:0) [periplasm] → AMP [cytosol] + H+ [cytosol] + Palmitoyl-CoA (n-C16:0CoA) [cytosol] + Diphosphate [cytosol]
   Genes: WP_091009302.1 or WP_091009896.1

27. Fatty-acid-CoA thioesterase (hexadecanoate), EC 3.1.2.22
   H2O + Palmitoyl-CoA (n-C16:0CoA) → Coenzyme A + H+ + Hexadecanoate (n-C16:0)  (cytosol)

28. Fatty-acid-CoA ligase (hexadecenoate transport via vectoral Co-A coupling)
   ATP [cytosol] + Coenzyme A [cytosol] + H+ [periplasm] + Hexadecenoate (n-C16:1) [periplasm] → AMP [cytosol] + H+ [cytosol] + Hexadecenoyl-CoA (n-C16:1CoA) [cytosol] + Diphosphate [cytosol]
   Genes: WP_091009302.1 or WP_091009896.1

29. Fatty-acid-CoA thioesterase (hexadecenoate)
   H2O + Hexadecenoyl-CoA (n-C16:1CoA) → Coenzyme A + H+ + Hexadecenoate (n-C16:1)  (cytosol)

30. Fatty-acid-CoA ligase (octadecanoate transport via vectoral Co-A coupling)
   ATP [cytosol] + Coenzyme A [cytosol] + H+ [periplasm] + Octadecanoate (n-C18:0) [periplasm] → AMP [cytosol] + H+ [cytosol] + Diphosphate [cytosol] + Stearoyl-CoA (n-C18:0CoA) [cytosol]
   Genes: WP_091009302.1 or WP_091009896.1

31. Fatty-acid-CoA ligase (octadecenoate transport via vectoral Co-A coupling)
   ATP [cytosol] + Coenzyme A [cytosol] + H+ [periplasm] + Octadecenoate (n-C18:1) [periplasm] → AMP [cytosol] + H+ [cytosol] + Octadecenoyl-CoA (n-C18:1CoA) [cytosol] + Diphosphate [cytosol]
   Genes: WP_091009302.1 or WP_091009896.1

32. Fatty-acid-CoA thioesterase (octadecenoate)
   H2O + Octadecenoyl-CoA (n-C18:1CoA) → Coenzyme A + H+ + Octadecenoate (n-C18:1)  (cytosol)

33. Fatty-acid-CoA ligase (hexanoate transport via vectoral Co-A coupling)
   ATP [cytosol] + Coenzyme A [cytosol] + H+ [periplasm] + Hexanoate (n-C6:0) [periplasm] → AMP [cytosol] + H+ [cytosol] + Hexanoyl-CoA (n-C6:0CoA) [cytosol] + Diphosphate [cytosol]
   Genes: WP_091009302.1 or WP_091009896.1

34. Fatty-acid-CoA thioesterase (hexanoate)
   H2O + Hexanoyl-CoA (n-C6:0CoA) → Coenzyme A + H+ + Hexanoate (n-C6:0)  (cytosol)

35. Fatty-acid-CoA ligase (octanoate transport via vectoral Co-A coupling)
   ATP [cytosol] + Coenzyme A [cytosol] + H+ [periplasm] + Octanoate (n-C8:0) [periplasm] → AMP [cytosol] + H+ [cytosol] + Octanoyl-CoA (n-C8:0CoA) [cytosol] + Diphosphate [cytosol]
   Genes: WP_091009302.1 or WP_091009896.1

36. Fatty-acid-CoA thioesterase (octanoate)
   H2O + Octanoyl-CoA (n-C8:0CoA) → Coenzyme A + H+ + Octanoate (n-C8:0)  (cytosol)

37. Glucosamine-1-phosphate N-acetyltransferase, EC 2.3.1.157
   Acetyl-CoA + D-Glucosamine 1-phosphate → N-Acetyl-D-glucosamine 1-phosphate + Coenzyme A + H+  (cytosol)
   Genes: WP_078687497.1

38. UDP-N-acetylglucosamine diphosphorylase, EC 2.7.7.23
   N-Acetyl-D-glucosamine 1-phosphate + H+ + UTP → Diphosphate + UDP-N-acetyl-D-glucosamine  (cytosol)
   Genes: WP_078687497.1

39. UDP-N-acetylglucosamine 1-carboxyvinyltransferase, EC 2.5.1.7
   Phosphoenolpyruvate + UDP-N-acetyl-D-glucosamine → Phosphate + UDP-N-acetyl-3-O-(1-carboxyvinyl)-D-glucosamine  (cytosol)
   Genes: WP_090991495.1

40. UDP-N-acetylenolpyruvoylglucosamine reductase, EC 1.3.1.98
   H+ + Nicotinamide adenine dinucleotide phosphate - reduced + UDP-N-acetyl-3-O-(1-carboxyvinyl)-D-glucosamine → Nicotinamide adenine dinucleotide phosphate + UDP-N-acetylmuramate  (cytosol)
   Genes: WP_078687510.1 or WP_091007836.1

41. UDP-N-acetylmuramoyl-L-alanine synthetase, EC 6.3.2.8
   L-Alanine + ATP + UDP-N-acetylmuramate → ADP + H+ + Phosphate + UDP-N-acetylmuramoyl-L-alanine  (cytosol)
   Genes: WP_078686701.1

42. UDP-N-acetylmuramoyl-L-alanyl-D-glutamate synthetase, EC 6.3.2.9
   ATP + D-Glutamate + UDP-N-acetylmuramoyl-L-alanine → ADP + H+ + Phosphate + UDP-N-acetylmuramoyl-L-alanyl-D-glutamate  (cytosol)
   Genes: WP_078686698.1

43. UDP-N-acetylmuramoyl-L-alanyl-D-glutamyl-meso-2,6-diaminopimelate synthetase, EC 6.3.2.13
   Meso-2,6-Diaminoheptanedioate + ATP + UDP-N-acetylmuramoyl-L-alanyl-D-glutamate → ADP + H+ + Phosphate + UDP-N-acetylmuramoyl-L-alanyl-D-gamma-glutamyl-meso-2,6-diaminopimelate  (cytosol)
   Genes: WP_091007581.1 or WP_091009040.1

44. Alpha-D-glucose cytidylyltransferase, EC 2.7.7.33
   CTP + D-Glucose 1-phosphate + H+ ⇌ Diphosphate + CDP-glucose  (cytosol)

45. CDP glucose 4 6 dehydratase, EC 4.2.1.45
   CDP-glucose → H2O + CDP-4-dehydro-6-deoxy-D-glucose  (cytosol)

46. CDP 4 dehydro 6 deoxyglucose reductase
   H+ + Nicotinamide adenine dinucleotide - reduced + CDP-4-dehydro-6-deoxy-D-glucose → H2O + Nicotinamide adenine dinucleotide + CDP-4-dehydro-3-6-dideoxy-D-glucose  (cytosol)

47. CDP abequose synthase
   H+ + Nicotinamide adenine dinucleotide - reduced + CDP-4-dehydro-3-6-dideoxy-D-glucose → Nicotinamide adenine dinucleotide + CDP-abequose  (cytosol)

48. Abequosyl transferase
   CDP-abequose + Undecaprenyl diphosphate galactose-rhamnose-mannose → CDP + H+ + Undecaprenyl diphosphate galactose-rhamnose-mannose-abequose  (cytosol)

49. O-antigen Acetyl-Transferase
   Acetyl-CoA + Undecaprenyl diphosphate galactose-rhamnose-mannose-abequose → Coenzyme A + Undecaprenyl diphosphate galactose-rhamnose-mannose-abequose-acetyl  (cytosol)

50. Glucose-1-phosphate thymidylyltransferase, EC 2.7.7.24
   DTTP + D-Glucose 1-phosphate + H+ → DTDPglucose + Diphosphate  (cytosol)
   Genes: WP_078686476.1 or WP_091009339.1

51. DTDPglucose 4,6-dehydratase, EC 4.2.1.46
   DTDPglucose → DTDP-4-dehydro-6-deoxy-D-glucose + H2O  (cytosol)
   Genes: WP_078686478.1 or WP_090991484.1

52. DTDP-4-dehydrorhamnose 3,5-epimerase, EC 5.1.3.13
   DTDP-4-dehydro-6-deoxy-D-glucose → DTDP-4-dehydro-6-deoxy-L-mannose  (cytosol)

53. DTDP-4-dehydrorhamnose reductase, EC 1.1.1.133
   DTDP-4-dehydro-6-deoxy-L-mannose + H+ + Nicotinamide adenine dinucleotide phosphate - reduced → DTDP-L-rhamnose + Nicotinamide adenine dinucleotide phosphate  (cytosol)
   Genes: WP_078686477.1

54. Rhamnosyl transferase
   DTDP-L-rhamnose + Undecaprenyl diphosphate galactose → DTDP + H+ + Undecaprenyl diphosphate galactose-rhamnose  (cytosol)

55. Mannosyl transferase
   GDP-D-mannose + Undecaprenyl diphosphate galactose-rhamnose → GDP + H+ + Undecaprenyl diphosphate galactose-rhamnose-mannose  (cytosol)

56. UTP-glucose-1-phosphate uridylyltransferase (irreversible), EC 2.7.7.9
   D-Glucose 1-phosphate + H+ + UTP → Diphosphate + UDPglucose  (cytosol)
   Genes: WP_078687182.1

57. UDPglucose 6-dehydrogenase, EC 1.1.1.22
   H2O + 2 Nicotinamide adenine dinucleotide + UDPglucose → 3 H+ + 2 Nicotinamide adenine dinucleotide - reduced + UDP-D-glucuronate  (cytosol)
   Genes: WP_091007891.1

58. Glutamine-fructose-6-phosphate transaminase, EC 2.6.1.16
   D-Fructose 6-phosphate + L-Glutamine → D-Glucosamine 6-phosphate + L-Glutamate  (cytosol)
   Genes: WP_078687766.1 or WP_091007704.1

59. Phosphoglucosamine mutase, EC 5.4.2.10
   D-Glucosamine 1-phosphate ⇌ D-Glucosamine 6-phosphate  (cytosol)
   Genes: WP_091009742.1

60. Glutamate racemase, EC 5.1.1.3
   D-Glutamate ⇌ L-Glutamate  (cytosol)
   Genes: WP_091007437.1

61. Mannose-1-phosphate guanylyltransferase (GDP), EC 2.7.7.22
   GDP + H+ + D-Mannose 1-phosphate → GDP-D-mannose + Phosphate  (cytosol)
   Genes: WP_078687484.1

62. Murein D,D-carboxypeptidase (murein5px4p) (periplasm), EC 3.4.16.4
   H2O + Two disacharide linked murein units, pentapeptide crosslinked tetrapeptide (A2pm->D-ala) (middle of chain) → D-Alanine + Two disacharide linked murein units, tetrapeptide corsslinked tetrapeptide (A2pm->D-ala) (middle of chain)  (extracellular space)
   Genes: WP_091009471.1

63. Murein D,D-carboxypeptidase (murein5px4px4p) (periplasm), EC 3.4.16.4
   H2O + Three disacharide linked murein units (pentapeptide crosslinked tetrapeptide (A2pm->D-ala) tetrapeptide corsslinked tetrapeptide (A2pm->D-ala)) (middle of chain) → D-Alanine + Three disacharide linked murein units (tetrapeptide crosslinked tetrapeptide (A2pm->D-ala) & tetrapeptide corsslinked tetrapeptide (A2pm->D-ala)) (middle of chain)  (extracellular space)
   Genes: WP_091009471.1

64. Murein D,D-carboxypeptidase (murein5p5p) (periplasm), EC 3.4.16.4
   H2O + Two linked disacharide pentapeptide murein units (uncrosslinked, middle of chain) → D-Alanine + Two linked disacharide pentapeptide and tetrapeptide murein units (uncrosslinked, middle of chain)  (extracellular space)
   Genes: WP_091009471.1

65. Murein D,D-carboxypeptidase (murein5p4p) (periplasm), EC 3.4.16.4
   H2O + Two linked disacharide pentapeptide and tetrapeptide murein units (uncrosslinked, middle of chain) → D-Alanine + Two linked disacharide tetrapeptide murein units (uncrosslinked, middle of chain)  (extracellular space)
   Genes: WP_091009471.1

66. Murein D,D-carboxypeptidase (murein5p3p) (periplasm), EC 3.4.16.4
   H2O + Two linked disacharide pentapeptide and tripeptide murein units (uncrosslinked, middle of chain) → D-Alanine + Two linked disacharide tetrapeptide and tripeptide murein units (uncrosslinked, middle of chain)  (extracellular space)
   Genes: WP_091009471.1

67. Undecaprenyl-diphosphatase
   H2O + Undecaprenyl diphosphate → H+ + Phosphate + Undecaprenyl phosphate  (cytosol)
   Genes: WP_078686285.1

68. Undecaprenol-phosphate galactosephosphotransferase
   2 H+ + Undecaprenyl phosphate + UDPgalactose → UMP + Undecaprenyl diphosphate galactose  (cytosol)

69. Undecaprenyl-diphosphatase (periplasm)
   H2O + Undecaprenyl diphosphate → H+ + Phosphate + Undecaprenyl phosphate  (extracellular space)
   Genes: WP_078686285.1